Propanoate metabolism in Veillonella sp. 6_1_27
Subsystem of AGORA 1.03 Veillonella sp. 6_1_27, a genome-scale metabolic model of Veillonella sp. 6_1_27. It holds 6 reactions and 11 genes.

1. S Propane 1 2 diol dehydratase (12PPDSDH)
   (S)-propane-1,2-diol → H2O + Propanal  (cytosol)
   Genes: 450749.3.peg.1122 and 450749.3.peg.1123 and 450749.3.peg.1124

2. Methylmalonyl-CoA mutase (MMM2r)
   Succinyl-CoA ⇌ (R)-methylmalonyl-CoA(5-)  (cytosol)
   Genes: 450749.3.peg.632 or (450749.3.peg.950 and 450749.3.peg.951)

3. methylmalonyl-CoA epimerase (MME), EC 5.1.99.1
   (R)-methylmalonyl-CoA(5-) ⇌ (S)-methylmalonyl-CoA(5-)  (cytosol)
   Genes: 450749.3.peg.629

4. 2-Oxobutanoate formate lyase (OBTFL), EC 2.3.1, 2.3.1.54
   2-Oxobutanoate + CoA → Formate + Propanoyl-CoA  (cytosol)
   Genes: 450749.3.peg.1550 and 450749.3.peg.1551

5. Phosphate acetyltransferase (PTA2), EC 2.3.1.222, 2.3.1.8
   phosphate + Propanoyl-CoA → CoA + Propanoyl phosphate  (cytosol)
   Genes: 450749.3.peg.988

6. Propionate kinase (PPAKr), EC 2.7.2.15
   ADP + Propanoyl phosphate ⇌ ATP + propionate  (cytosol)
   Genes: 450749.3.peg.615

Genes: 450749.3.peg.1122, 450749.3.peg.1123, 450749.3.peg.1124, 450749.3.peg.629, 450749.3.peg.632, 450749.3.peg.950, 450749.3.peg.951, 450749.3.peg.1550, 450749.3.peg.1551, 450749.3.peg.615, 450749.3.peg.988